Oxidative phosphorylation in Saccharomyces cerevisiae S288C
Subsystem of The Consensus Genome-Scale Metabolic Model of Yeast (hongzhonglu/digital_cell_course), a genome-scale metabolic model of Saccharomyces cerevisiae S288C. It holds 12 reactions and 55 genes.

reaction | equation | compartment | EC | gene rule | PMID
r_0226: ATP synthase | ADP [mitochondrion] + 3 H+ [cytoplasm] + phosphate [mitochondrion] → ATP [mitochondrion] + 2 H+ [mitochondrion] + H2O [mitochondrion] | several | 3.6.3.14 | ATP8 [Q0080] and ATP6 [Q0085] and OLI1 [Q0130] and ATP1 [YBL099W] and ATP3 [YBR039W] and ATP16 [YDL004W] and ATP5 [YDR298C] and ATP17 [YDR377W] and ATP2 [YJR121W] and ATP7 [YKL016C] and ATP14 [YLR295C] and ATP18 [YML081C-A] and ATP4 [YPL078C] and ATP15 [YPL271W] and TIM11 [YDR322C-A] and ATP20 [YPR020W] and ATP19 [YOL077W-A] | 6223276, 10576729
r_0568: inorganic diphosphatase | diphosphate + H2O → H+ + 2 phosphate | cytoplasm | 3.6.1.1 | IPP1 [YBR011C] | 8224193
r_0569: inorganic diphosphatase | diphosphate + H2O → H+ + 2 phosphate | mitochondrion | 3.6.1.1 | PPA2 [YMR267W] | 1648084
r_0770: NADH dehydrogenase, cytosolic/mitochondrial | H+ [cytoplasm] + NADH [cytoplasm] + ubiquinone-6 [mitochondrion] → NAD [cytoplasm] + ubiquinol-6 [mitochondrion] | several | 1.6.5.9 | NDE2 [YDL085W] or NDE1 [YMR145C] | 9733747
r_0773: NADH:ubiquinone oxidoreductase | H+ + NADH + ubiquinone-6 → NAD + ubiquinol-6 | mitochondrion | 1.6.5.9 | NDI1 [YML120C] | -
r_4722: polyphosphate polymerase, c | 2 ATP [cytoplasm] + H2O [cytoplasm] → 2 ADP [cytoplasm] + H+ [cytoplasm] + polyphosphate [vacuole] | several | 2.7.4.1 | VTC4 [YJL012C] | -
r_4723: polyphosphate phosphohydrolase, v | H2O + polyphosphate ⇌ H+ + 2 phosphate | vacuole | 3.6.1.10, 3.6.1.11 | PPX1 [YHR201C] or PPN1 [YDR452W] | -
r_4724: polyphosphate phosphohydrolase, m | H2O + polyphosphate ⇌ H+ + 2 phosphate | mitochondrion | 3.6.1.10, 3.6.1.11 | PPX1 [YHR201C] or PPN1 [YDR452W] | -
r_4725: polyphosphate phosphohydrolase, n | H2O + polyphosphate ⇌ H+ + 2 phosphate | nucleus | 3.6.1.10, 3.6.1.11 | PPX1 [YHR201C] or PPN1 [YDR452W] | -
r_0438: ferrocytochrome-c:oxygen oxidoreductase | ferrocytochrome c [mitochondrion] + 1.266 H+ [mitochondrion] + 0.25 oxygen [mitochondrion] → ferricytochrome c [mitochondrion] + 0.633 H+ [cytoplasm] + 0.5 H2O [mitochondrion] | several | 1.9.3.1 | (COX1 [Q0045] and COX2 [Q0250] and COX3 [Q0275] and COX9 [YDL067C] and CYC7 [YEL039C] and COX4 [YGL187C] and COX13 [YGL191W] and COX6 [YHR051W] and COX5B [YIL111W] and COX12 [YLR038C] and COX8 [YLR395C] and COX7 [YMR256C]) or (COX1 [Q0045] and COX2 [Q0250] and COX3 [Q0275] and COX9 [YDL067C] and CYC7 [YEL039C] and COX4 [YGL187C] and COX13 [YGL191W] and COX6 [YHR051W] and COX12 [YLR038C] and COX8 [YLR395C] and COX7 [YMR256C] and COX5A [YNL052W]) or (COX1 [Q0045] and COX2 [Q0250] and COX3 [Q0275] and COX9 [YDL067C] and COX4 [YGL187C] and COX13 [YGL191W] and COX6 [YHR051W] and COX5B [YIL111W] and CYC1 [YJR048W] and COX12 [YLR038C] and COX8 [YLR395C] and COX7 [YMR256C]) or (COX1 [Q0045] and COX2 [Q0250] and COX3 [Q0275] and COX9 [YDL067C] and COX4 [YGL187C] and COX13 [YGL191W] and COX6 [YHR051W] and CYC1 [YJR048W] and COX12 [YLR038C] and COX8 [YLR395C] and COX7 [YMR256C] and COX5A [YNL052W]) or (COX1 [Q0045] and COX2 [Q0250] and COX3 [Q0275] and COX9 [YDL067C] and COX23 [YHR116W] and COX20 [YDR231C] and COX18 [YGR062C] and COX16 [YJL003W] and COX11 [YPL132W] and COX19 [YLL018C-A]) | 21964735
r_0439: ubiquinol:ferricytochrome c reductase | 2 ferricytochrome c [mitochondrion] + 1.266 H+ [mitochondrion] + ubiquinol-6 [mitochondrion] → 2 ferrocytochrome c [mitochondrion] + 2.532 H+ [cytoplasm] + ubiquinone-6 [mitochondrion] | several | 1.10.2.2 | (COB [Q0105] and COR1 [YBL045C] and QCR7 [YDR529C] and RIP1 [YEL024W] and CYC7 [YEL039C] and QCR6 [YFR033C] and QCR9 [YGR183C] and QCR10 [YHR001W-A] and QCR8 [YJL166W] and CYT1 [YOR065W] and QCR2 [YPR191W]) or (COB [Q0105] and COR1 [YBL045C] and QCR7 [YDR529C] and RIP1 [YEL024W] and QCR6 [YFR033C] and QCR9 [YGR183C] and QCR10 [YHR001W-A] and QCR8 [YJL166W] and CYC1 [YJR048W] and CYT1 [YOR065W] and QCR2 [YPR191W]) | -
r_4382: thiosulfate:ferricytochrome-c oxidoreductase | 2 ferricytochrome c [mitochondrion] + 2 thiosulfate [cytoplasm] ⇌ 2 ferrocytochrome c [mitochondrion] + tetrathionate [cytoplasm] | several | 1.8.2.2 | - | -